De Novo Triacylglycerol Biosynthesis TG(18:0/18:1(9Z)/20:4(5Z,8Z,11Z,14Z)) (SMP0015951, PW016826)

Organism: Homo sapiens
Category: Metabolite Pathway / Metabolic

Summary:
A triglyceride (TG, triacylglycerol, TAG, or triacylglyceride) is an ester derived from glycerol and three fatty acids. Triglycerides are the main constituents of body fat in humans and other animals, as well as vegetable fat. They are also present in the blood to enable the bidirectional transference of adipose fat and blood glucose from the liver, and are a major component of human skin oils. (Wikipedia) De novo biosynthesis of triglycerides is also known as the phosphatidic acid pathway, and it is mainly associated with the liver and adipose tissue. All membrane-localized enzymes are coloured dark green in the image. First, dihydroxyacetone phosphate (or glycerone phosphate) from glycolysis is used by the cytosolic enzyme glycerol-3-phosphate dehydrogenase [NAD(+)] to synthesize sn-glycerol 3-phosphate. Second, the mitochondrial outer membrane enzyme glycerol-3-phosphate acyltransferase esterifies an acyl-group to the sn-1 position of sn-glycerol 3-phosphate to form 1-acyl-sn-glycerol 3-phosphate (lysophosphatidic acid or LPA). The next three steps are localized to the endoplasmic reticulum membrane. The enzyme 1-acyl-sn-glycerol-3-phosphate acyltransferase converts LPA into phosphatidic acid (1,2-diacyl-sn-glycerol 3-phosphate) by esterifying an acyl-group to the sn-2 position of the glycerol backbone. Next, magnesium-dependent phosphatidate phosphatase catalyzes the conversion of phosphatidic acid into diacylglycerol. Last, the enzyme diacylglycerol O-acyltransferase synthesizes triacylglycerol from diacylglycerol and a fatty acyl-CoA.

Proteins:
1-acyl-sn-glycerol-3-phosphate acyltransferase alpha (AGPAT1, Q99943); Diacylglycerol O-acyltransferase 1 (DGAT1, O75907); Glycerol-3-phosphate acyltransferase 1, mitochondrial (GPAM, Q9HCL2); Glycerol-3-phosphate dehydrogenase [NAD(+)], cytoplasmic (GPD1, P21695); Phosphatidate phosphatase LPIN1 (LPIN1, Q14693)

Metabolites:
Arachidonyl-CoA; Coenzyme A; DG(18:0/18:1(9Z)/0:0); Dihydroxyacetone phosphate; Glycerol 3-phosphate; Hydrogen Ion; LPA(18:0/0:0); NAD; NADH; Oleoyl-CoA; PA(18:0/18:1(9Z)); Phosphate; Stearoyl-CoA; TG(18:0/18:1(9Z)/20:4(5Z,8Z,11Z,14Z))[iso6]; Water

Reactions:
1. NADH + Dihydroxyacetone phosphate + Hydrogen Ion => NAD + Glycerol 3-phosphate; enzyme: Glycerol-3-phosphate dehydrogenase [NAD(+)], cytoplasmic (GPD1)
2. Stearoyl-CoA + Glycerol 3-phosphate => Coenzyme A + LPA(18:0/0:0); enzyme: Glycerol-3-phosphate acyltransferase 1, mitochondrial (GPAM)
3. LPA(18:0/0:0) + Oleoyl-CoA => Coenzyme A + PA(18:0/18:1(9Z)); enzyme: 1-acyl-sn-glycerol-3-phosphate acyltransferase alpha (AGPAT1)
4. Water + PA(18:0/18:1(9Z)) => DG(18:0/18:1(9Z)/0:0) + Phosphate; enzyme: Phosphatidate phosphatase LPIN1 (LPIN1)
5. DG(18:0/18:1(9Z)/0:0) + Arachidonyl-CoA => Coenzyme A + TG(18:0/18:1(9Z)/20:4(5Z,8Z,11Z,14Z))[iso6]; enzyme: Diacylglycerol O-acyltransferase 1 (DGAT1)

Linked pathways:
Glycolysis via Dihydroxyacetone phosphate

References:
PMID 18238778, PMID 21873652, PMID 16214399, PMID 8944226, PMID 24549054, PMID 7772607, PMID 14702039, PMID 17974005